A KEGG organism pathway
Organism: Escherichia coli O17:K52:H18 UMN026 (ExPEC) (Prokaryotes > Bacteria > Enterobacteria > Escherichia)
The steps and any description are KEGG's general ones. This genome's genes are matched to them by orthology.

Reactions:
  L-Methionine => S-Adenosyl-L-methionine. Orthophosphate + Diphosphate + S-Adenosyl-L-methionine <=> ATP + L-Methionine + H2O (R00177, EC 2.5.1.6). Catalysed by S-adenosylmethionine synthetase: metK (ECUMN_3294).
  cis-beta-D-Glucosyl-2-hydroxycinnamate => cis-2-Hydroxycinnamate. cis-beta-D-Glucosyl-2-hydroxycinnamate + H2O <=> cis-2-Hydroxycinnamate + D-Glucose (R04998, EC 3.2.1.21). Catalysed by beta-glucosidase: bglX (ECUMN_2466).
  3-Dehydroshikimate => 3,5-Dehydroshikimate. 3-Dehydroshikimate + NADP+ <=> 3,5-Dehydroshikimate + NADPH + H+ (R12885, EC 1.1.1.25). Catalysed by shikimate dehydrogenase: aroE (ECUMN_3755).

Compounds on the reference map, across all species:
S-Adenosyl-L-methionine; Acetyl-CoA; Oxaloacetate; L-Aspartate; L-Methionine; Phosphoenolpyruvate; L-Tryptophan; L-Phenylalanine; L-Tyrosine; Malonyl-CoA; Anthranilate; Agmatine; p-Coumaroyl-CoA; Chorismate; Prephenate; Caffeoyl-CoA; Geranylgeranyl diphosphate; Feruloyl-CoA; trans-Cinnamate; trans,trans-Farnesyl diphosphate; Indole; Shikimate; Coniferyl alcohol; Squalene; Bergaptol; Xanthotoxol; (S)-2,3-Epoxysqualene; 1-O-Galloyl-beta-D-glucose; 3-(2-Hydroxyphenyl)propanoate; Gallate; Scopolin; Bergapten; Scopoletin; trans-2-Hydroxycinnamate; Xanthotoxin; Isopimpinellin; Dihydrocoumarin; 3-Dehydroshikimate; 5-Hydroxyxanthotoxin; Indoleglycerol phosphate; p-Coumaroylagmatine; Pentagalloylglucose; DIMBOA-glucoside; trans-beta-D-Glucosyl-2-hydroxycinnamate; Nicotianamine; (+)-Pinoresinol; cis-2-Hydroxycinnamate; cis-beta-D-Glucosyl-2-hydroxycinnamate; Coumarin; Zeaxanthin; Dronabinol; Cannabidiol; Gramine; Hordatine A; Hordatine B; Crocetin; Crocin; beta-Amyrin; Echinocystic acid; Ginsenoside Rg1; Quillaic acid; Angelicin; Esculetin; Fraxetin; Marmesin; Psoralen; Scoparone; Umbelliferone; Deoxypodophyllotoxin; Dihydroanhydropodorhizol; Lariciresinol; Matairesinol; Cannabidiolic acid; Podophyllotoxin; 3-Hydroxyindolin-2-one; Indolin-2-one; 2'-Deoxymugineic acid; 3''-Deamino-3''-oxonicotianamine; Mugineic acid; 3-Epihydroxymugineic acid; 3-Epihydroxy-2'-deoxymugineic acid; HBOA; DIBOA; DIBOA-glucoside; Picrocrocin; Safranal; Oleanolic acid; trans-Crocetin (beta-D-glucosyl) (beta-D-gentibiosyl) ester; TRIBOA-glucoside; Isoscopoletin; Osthenol; Demethylsuberosin; Secoisolariciresinol; Feruloylagmatine; (+)-Columbianetin; Crocetin dialdehyde; (3S)-3-Hydroxycyclocitral; Dammarenediol-II; beta-D-Glucosyl crocetin; Bis(beta-D-glucosyl) crocetin; beta-D-Gentiobiosyl crocetin; Cannabigerolate; 3,5,7-Trioxododecanoyl-CoA; 2,4-Dihydroxy-6-pentylbenzoate; (-)-Lariciresinol; (-)-Pinoresinol; (+)-Secoisolariciresinol; Ginsenoside Rb1; Protopanaxadiol; Protopanaxatriol; Ginsenoside Rd; Ginsenoside Rg3; Ginsenoside F2; Ginsenoside F1; beta-Citraurin; Bursehernin; (-)-5'-Demethylyatein; Pluviatolide; 6-Hydroxyferuloyl-CoA; 3-(Aminomethyl)indole; (1H-Indol-3-yl)-N-methylmethanamine; Delta9-Tetrahydrocannabinolate; Sideretin; 2,4-Dihydroxycinnamoyl-CoA; Ginsenoside C-K; (20S)-Ginsenoside Rh2; Ginsenoside Rh1; Bergamottin; Epoxybergamottin; 6',7'-Dihydroxybergamottin; 3,5-Dehydroshikimate; 5,8-Dihydroxypsoralen; 8-Hydroxybergapten; 6,7,8-Trihydroxycoumarin; Quillaic acid 3-O-beta-D-glucuronide; Quillaic acid 3-O-beta-D-galactosyl-1,2-beta-D-glucuronide; Quillaic acid 3-O-beta-D-xylosyl-1,3-(beta-D-galactosyl-1,2)-beta-D-glucuronide; Quillaic acid 3-O-alpha-L-rhamnosyl-1,3-(beta-D-galactosyl-1,2)-beta-D-glucuronide; Quillaic acid 3-O-beta-D-xylosyl-1,3-(beta-D-galactosyl-1,2)-beta-D-glucuronide-28-O-beta-D-fucoside; Quillaic acid 3-O-alpha-L-rhamnosyl-1,3-(beta-D-galactosyl-1,2)-beta-D-glucuronide-28-O-beta-D-fucoside; Quillaic acid 3-O-beta-D-xylosyl-1,3-(beta-D-galactosyl-1,2)-beta-D-glucuronide-28-O-alpha-L-rhamnosyl-1,2-beta-D-fucoside; Quillaic acid 3-O-alpha-L-rhamnosyl-1,3-(beta-D-galactosyl-1,2)-beta-D-glucuronide-28-O-alpha-L-rhamnosyl-1,2-beta-D-fucoside; Quillaic acid 3-O-beta-D-xylosyl-1,3-(beta-D-galactosyl-1,2)-beta-D-glucuronide-28-O-beta-D-xylosyl-1,4-alpha-L-rhamnosyl-1,2-beta-D-fucoside; Quillaic acid 3-O-alpha-L-rhamnosyl-1,3-(beta-D-galactosyl-1,2)-beta-D-glucuronide-28-O-beta-D-xylosyl-1,4-alpha-L-rhamnosyl-1,2-beta-D-fucoside; Quillaic acid 3-O-beta-D-xylosyl-1,3-(beta-D-galactosyl-1,2)-beta-D-glucuronide-28-O-beta-D-xylosyl-1,3-beta-D-xylosyl-1,4-alpha-L-rhamnosyl-1,2-beta-D-fucoside; Quillaic acid 3-O-alpha-L-rhamnosyl-1,3-(beta-D-galactosyl-1,2)-beta-D-glucuronide-28-O-beta-D-xylosyl-1,3-beta-D-xylosyl-1,4-alpha-L-rhamnosyl-1,2-beta-D-fucoside; Quillaic acid 3-O-beta-D-xylosyl-1,3-(beta-D-galactosyl-1,2)-beta-D-glucuronide-28-O-beta-D-apiosyl-1,3-beta-D-xylosyl-1,4-alpha-L-rhamnosyl-1,2-beta-D-fucoside; Quillaic acid 3-O-alpha-L-rhamnosyl-1,3-(beta-D-galactosyl-1,2)-beta-D-glucuronide-28-O-beta-D-apiosyl-1,3-beta-D-xylosyl-1,4-alpha-L-rhamnosyl-1,2-beta-D-fucoside; Quillaic acid 3-O-beta-D-xylosyl-1,3-(beta-D-galactosyl-1,2)-beta-D-glucuronide 28-O-beta-D-apiosyl-1,3-beta-D-xylosyl-1,4-(beta-D-glucosyl-1,3)-alpha-L-rhamnosyl-1,2-(alpha-L-rhamnosyl-1,3)-4-O-acetyl-beta-D-fucoside

This pathway is Biosynthesis of various plant secondary metabolites - Escherichia coli O17:K52:H18 UMN026 (ExPEC).
KEGG pathway eum00999
Class: Metabolism > Biosynthesis of other secondary metabolites

Related pathways:
  Glycolysis / Gluconeogenesis; Citrate cycle (TCA cycle); Cysteine and methionine metabolism; Phenylalanine, tyrosine and tryptophan biosynthesis; Terpenoid backbone biosynthesis
